A KEGG organism pathway
Organism: Halomicronema hongdechloris (Prokaryotes > Bacteria > Cyanobacteriota > Halomicronema)
Genes are placed on KEGG's reference pathway by orthology. The organism may not use every step.
Only part of this genome's gene assignments is listed here. (part 5 of 6)

Further reactions
Ubiquinone + NADH + H+ => Ubiquinol + NAD+. Ubiquinone + NADH + H+ + 4 H+ <=> Ubiquinol + NAD+ + 4 H+ (R11945, EC 7.1.1.2). Catalysed by NAD(P)H-quinone oxidoreductase subunit 1: ndhA (XM38_009540); NAD(P)H-quinone oxidoreductase subunit 2: ndhN_1 (XM38_035260); NAD(P)H-quinone oxidoreductase subunit 3: ndhC (XM38_031910); NAD(P)H-quinone oxidoreductase subunit 4: ndhD_1 (XM38_016450), ndhD_2 (XM38_045110), ndhD_3 (XM38_050760); NAD(P)H-quinone oxidoreductase subunit 4L: ndhE (XM38_009570); NAD(P)H-quinone oxidoreductase subunit 5: ndhF_1 (XM38_016460), ndhF_2 (XM38_045100), ndhF_3 (XM38_050750); NAD(P)H-quinone oxidoreductase subunit 6: ndhG (XM38_009560); NAD(P)H-quinone oxidoreductase subunit H: ndhH (XM38_031730); NAD(P)H-quinone oxidoreductase subunit I: ndhI (XM38_009550); NAD(P)H-quinone oxidoreductase subunit J: ndhJ (XM38_031890); NAD(P)H-quinone oxidoreductase subunit K: ndhK (XM38_031900); NAD(P)H-quinone oxidoreductase subunit L: ndhL (XM38_030000); NAD(P)H-quinone oxidoreductase subunit M: ndhM (XM38_041540); NAD(P)H-quinone oxidoreductase subunit N: ndhN_2 (XM38_052930).
D-Ribose 5-phosphate <=> 5-Phospho-alpha-D-ribose 1-diphosphate. ATP + D-Ribose 5-phosphate <=> AMP + 5-Phospho-alpha-D-ribose 1-diphosphate (R01049, EC 2.7.6.1). Catalysed by ribose-phosphate pyrophosphokinase: prs (XM38_031390).
Plastoquinol + Oxidized plastocyanin => Plastoquinone + Reduced plastocyanin. Plastoquinol + 2 Oxidized plastocyanin + 2 H+ <=> Plastoquinone + 2 Reduced plastocyanin + 4 H+ (R03817, EC 7.1.1.6). Catalysed by cytochrome b6-f complex iron-sulfur subunit: petC_1 (XM38_024430), petC_2 (XM38_031430), petC_3 (XM38_043580), petC_4 (XM38_045840).
Plastoquinone + H2O => Plastoquinol + Oxygen. 2 H2O + 2 Plastoquinone + 4 hn <=> Oxygen + 2 Plastoquinol (R09503, EC 1.10.3.9). Catalysed by photosystem II P680 reaction center D1 protein: psbA_1 (XM38_010770), chlF (XM38_010900), psbA_2 (XM38_018880), psbA_3 (XM38_020870), psbA_4 (XM38_037330); photosystem II P680 reaction center D2 protein: psbD_1 (XM38_010820), psbD_2 (XM38_016040), psbD_3 (XM38_045910).
Reduced plastocyanin + Oxidized ferredoxin => Oxidized plastocyanin + Reduced ferredoxin. Reduced plastocyanin + Oxidized ferredoxin + hn <=> Oxidized plastocyanin + Reduced ferredoxin (R09542, EC 1.97.1.12). Catalysed by photosystem I P700 chlorophyll a apoprotein A1: psaA_1 (XM38_010910), psaA_2 (XM38_040160), psaA_3 (XM38_051020); photosystem I P700 chlorophyll a apoprotein A2: psaB_1 (XM38_010920), psaB_2 (XM38_040170), psaB_3 (XM38_051010); photosystem I iron-sulfur center: psaC (XM38_031380).
2-Oxoadipate <=> Glutaryl-CoA. 2-Oxoadipate + CoA + NAD+ <=> Glutaryl-CoA + CO2 + NADH + H+ (R01933, EC 1.2.1.-). Catalysed by dihydrolipoyl dehydrogenase: XM38_047700.
Malonyl-[acyl-carrier protein] + Hexadecanoyl-[acp] <=> 3-Oxostearoyl-[acp]. Hexadecanoyl-[acp] + Malonyl-[acyl-carrier protein] <=> 3-Oxostearoyl-[acp] + Acyl-carrier protein + CO2 (R07762, EC 2.3.1.179). Catalysed by 3-oxoacyl-[acyl-carrier-protein] synthase II: fabF_1, fabF_2.
3-Oxostearoyl-[acp] <=> (3R)-3-Hydroxyoctadecanoyl-[acyl-carrier protein]. 3-Oxostearoyl-[acp] + NADPH + H+ <=> (3R)-3-Hydroxyoctadecanoyl-[acyl-carrier protein] + NADP+ (R07763, EC 1.1.1.100). Catalysed by 3-oxoacyl-[acyl-carrier protein] reductase: fabG_1.
(3R)-3-Hydroxyoctadecanoyl-[acyl-carrier protein] <=> (2E)-Octadecenoyl-[acp]. (3R)-3-Hydroxyoctadecanoyl-[acyl-carrier protein] <=> (2E)-Octadecenoyl-[acp] + H2O (R07764, EC 2.3.1.-, 4.2.1.-). Catalysed by 3-hydroxyacyl-[acyl-carrier-protein] dehydratase: fabZ.
Octanoic acid <=> [Lipoyl-carrier protein E2]-N6-octanoyl-L-lysine. ATP + Octanoic acid + Lipoyl-carrier protein E2 <=> [Lipoyl-carrier protein E2]-N6-octanoyl-L-lysine + AMP + Diphosphate (R12429, EC 6.3.1.20). Catalysed by lipoate---protein ligase: lipM (XM38_037410).
CoA <=> Acyl-carrier protein. CoA + Apo-[acyl-carrier protein] <=> Adenosine 3',5'-bisphosphate + Acyl-carrier protein (R01625, EC 2.7.8.-). Catalysed by 4'-phosphopantetheinyl transferase: hetI_1 (XM38_005000), hetI_2 (XM38_009190).
Acetoacetyl-CoA <=> (S)-3-Hydroxybutanoyl-CoA. (S)-3-Hydroxybutanoyl-CoA + NADP+ <=> Acetoacetyl-CoA + NADPH + H+ (R01976, EC 1.1.1.157). Catalysed by 3-hydroxybutyryl-CoA dehydrogenase: fadD_2.
Propanoyl-CoA <=> 2-Methylacetoacetyl-CoA. Propanoyl-CoA + Acetyl-CoA <=> CoA + 2-Methylacetoacetyl-CoA (R00927, EC 2.3.1.16). Catalysed by acetyl-CoA acyltransferase: fadA.
Fumarate <=> L-Aspartate. L-Aspartate <=> Fumarate + Ammonia (R00490, EC 4.3.1.1). Catalysed by aspartate ammonia-lyase: ansB (XM38_029040).
L-Glutamate <=> L-Glutamine. L-Glutamine + H2O <=> L-Glutamate + Ammonia (R00256, EC 3.5.1.2, 6.3.5.5). Catalysed by carbamoyl-phosphate synthase large subunit: carB; phosphoribosylformylglycinamidine synthase subunit PurQ / glutaminase: purQ.
L-Glutamate <=> D-Glutamate (R00260, EC 5.1.1.3). Catalysed by glutamate racemase: murI (XM38_031770).
(4R)-4-Hydroxy-2-oxoglutarate <=> L-erythro-4-Hydroxyglutamate. L-erythro-4-Hydroxyglutamate + 2-Oxoglutarate <=> (4R)-4-Hydroxy-2-oxoglutarate + L-Glutamate (R05052, EC 2.6.1.1). Catalysed by aspartate aminotransferase: XM38_047170.
Glyoxylate <=> Glycolate. Glycolate + Acceptor <=> Glyoxylate + Reduced acceptor (R00476, EC 1.1.99.14). Catalysed by glycolate dehydrogenase FAD-linked subunit: glcD_2; glycolate dehydrogenase FAD-binding subunit: glcD_1; glycolate dehydrogenase iron-sulfur subunit: lutA.
L-Serine + Glyoxylate <=> Glycine + Hydroxypyruvate. L-Serine + Pyruvate <=> Hydroxypyruvate + L-Alanine (R00585, EC 2.6.1.51). Catalysed by alanine-glyoxylate transaminase / serine-glyoxylate transaminase / serine-pyruvate transaminase: XM38_032130.
Acetate <=> Acetyl adenylate. ATP + Acetate <=> Diphosphate + Acetyl adenylate (R00316, EC 6.2.1.1). Catalysed by acetyl-CoA synthetase: apnA.
Acetyl adenylate <=> Acetyl-CoA. Acetyl adenylate + CoA <=> AMP + Acetyl-CoA (R00236, EC 6.2.1.1). Catalysed by acetyl-CoA synthetase: apnA.
Acetyl phosphate <=> Acetate. Acetyl phosphate + H2O <=> Acetate + Orthophosphate (R00317, EC 3.6.1.7). Catalysed by acylphosphatase: acyP (XM38_050540).
Pyruvate <=> Acetyl-CoA. Pyruvate + CoA + NAD+ <=> Acetyl-CoA + CO2 + NADH + H+ (R00209, EC 1.2.1.104). Catalysed by pyruvate dehydrogenase E1 component subunit alpha: pdhA (XM38_033500); dihydrolipoyl dehydrogenase: XM38_047700; pyruvate dehydrogenase E2 component (dihydrolipoyllysine-residue acetyltransferase): pdhC (XM38_005460).
Pyruvate <=> Acetyl-CoA. Acetyl-CoA + Formate <=> CoA + Pyruvate (R00212, EC 2.3.1.54). Catalysed by formate C-acetyltransferase: pflB (XM38_035330).
Pyruvate <=> (R)-Lactate. (R)-Lactate + NAD+ <=> Pyruvate + NADH + H+ (R00704, EC 1.1.1.28). Catalysed by D-lactate dehydrogenase: ldhA (XM38_014490).
L-Cysteate <=> 3-Sulfopyruvate. L-Cysteate + 2-Oxoglutarate <=> 3-Sulfopyruvate + L-Glutamate (R02433, EC 2.6.1.1). Catalysed by aspartate aminotransferase: XM38_047170.
D-Alanine <=> D-Alanyl-D-alanine. ATP + 2 D-Alanine <=> ADP + Orthophosphate + D-Alanyl-D-alanine (R01150, EC 6.3.2.4). Catalysed by D-alanine-D-alanine ligase: ddl (XM38_051850).
Pyruvate <=> Mercaptopyruvate. Mercaptopyruvate + Thioredoxin <=> Hydrogen sulfide + Pyruvate + Thioredoxin disulfide (R03105, EC 2.8.1.2). Catalysed by thiosulfate/3-mercaptopyruvate sulfurtransferase: rhdA (XM38_038680).
3-Sulfinylpyruvate <=> 3-Sulfino-L-alanine. 3-Sulfino-L-alanine + 2-Oxoglutarate <=> 3-Sulfinylpyruvate + L-Glutamate (R02619, EC 2.6.1.1). Catalysed by aspartate aminotransferase: XM38_047170.
3-Sulfino-L-alanine <=> Hypotaurine. 3-Sulfino-L-alanine <=> Hypotaurine + CO2 (R02466, EC 4.1.1.15). Catalysed by glutamate decarboxylase: ddc.
Taurine <=> L-Cysteate. L-Cysteate <=> Taurine + CO2 (R01682, EC 4.1.1.15). Catalysed by glutamate decarboxylase: ddc.
Mercaptopyruvate <=> L-Cysteine. L-Cysteine + 2-Oxoglutarate <=> Mercaptopyruvate + Glutamate (R00896, EC 2.6.1.1). Catalysed by aspartate aminotransferase: XM38_047170.
Phosphoenolpyruvate <=> Pyruvate. Nucleoside triphosphate + Pyruvate <=> NDP + Phosphoenolpyruvate (R02320, EC 2.7.1.40). Catalysed by pyruvate kinase: pyk1, ppsA_2.
Oxaloacetate <=> L-Aspartate. L-Aspartate + H2O + Oxygen <=> Oxaloacetate + Ammonia + Hydrogen peroxide (R00357, EC 1.4.3.16). Catalysed by L-aspartate oxidase: nadB.
2-Oxoglutarate <=> Succinyl-CoA. 2-Oxoglutarate + CoA + NAD+ <=> Succinyl-CoA + CO2 + NADH + H+ (R08549, EC 1.2.1.105). Catalysed by dihydrolipoyl dehydrogenase: XM38_047700.
D-Glutamate <=> D-Glutamine. D-Glutamine + H2O <=> D-Glutamate + Ammonia (R01579, EC 3.5.1.2). Catalysed by phosphoribosylformylglycinamidine synthase subunit PurQ / glutaminase: purQ.
trans,trans-Farnesyl diphosphate <=> Squalene. 2 trans,trans-Farnesyl diphosphate + NADPH + H+ <=> Squalene + 2 Diphosphate + NADP+ (R06223, EC 2.5.1.21). Catalysed by farnesyl-diphosphate farnesyltransferase: crtB_2.
Phenylpyruvate <=> 2-Hydroxyphenylacetate. Phenylpyruvate + Oxygen <=> 2-Hydroxyphenylacetate + CO2 (R01372, EC 1.13.11.27). Catalysed by 4-hydroxyphenylpyruvate dioxygenase: lly.
2-Phenylacetamide <=> Phenylacetic acid. 2-Phenylacetamide + H2O <=> Phenylacetic acid + Ammonia (R02540, EC 3.5.1.4). Catalysed by amidase: XM38_001060.
(S)-4-Hydroxymandelate <=> 4-Hydroxyphenylglyoxylate. (S)-4-Hydroxymandelate + Oxygen <=> 4-Hydroxyphenylglyoxylate + Hydrogen peroxide (R06633, EC 1.1.3.46). Catalysed by 4-hydroxymandelate oxidase: hmo (XM38_038450).
Mandelonitrile <=> Prunasin. Prunasin + H2O <=> Mandelonitrile + D-Glucose (R02558, EC 3.2.1.21). Catalysed by beta-glucosidase: bglA (XM38_001590), lacG (XM38_029730).
Prunasin <=> Amygdalin. Prunasin + D-Glucose <=> Amygdalin + H2O (R02985, EC 3.2.1.21). Catalysed by beta-glucosidase: bglA, lacG.
Quercetin <=> Isoquercitrin. Isoquercitrin + H2O <=> Quercetin + beta-D-Glucose (R13065, EC 3.2.1.21). Catalysed by beta-glucosidase: bglA, lacG.
D-Fructose 6-phosphate <=> D-Fructose 1,6-bisphosphate. Diphosphate + D-Fructose 6-phosphate <=> Orthophosphate + D-Fructose 1,6-bisphosphate (R00764, EC 2.7.1.90). Catalysed by ATP-dependent phosphofructokinase / diphosphate-dependent phosphofructokinase: pfkA1.
D-Ribulose 5-phosphate <=> D-Ribulose. ATP + D-Ribulose <=> ADP + D-Ribulose 5-phosphate (R01526, EC 2.7.1.47). Catalysed by D-ribulokinase: XM38_037360.
GTP <=> Guanosine 3'-diphosphate 5'-triphosphate. ATP + GTP <=> AMP + Guanosine 3'-diphosphate 5'-triphosphate (R00429, EC 2.7.6.5). Catalysed by GTP diphosphokinase / guanosine-3',5'-bis(diphosphate) 3'-diphosphatase: spoT (XM38_022780), rsh (XM38_028330).
Guanosine 3'-diphosphate 5'-triphosphate <=> Guanosine 3',5'-bis(diphosphate). Guanosine 3'-diphosphate 5'-triphosphate + H2O <=> Guanosine 3',5'-bis(diphosphate) + Orthophosphate (R03409, EC 3.6.1.11, 3.6.1.40). Catalysed by exopolyphosphatase / guanosine-5'-triphosphate,3'-diphosphate pyrophosphatase: aroB_1 (XM38_001830), ppx (XM38_043280).
Guanosine 3',5'-bis(diphosphate) <=> GDP. Guanosine 3',5'-bis(diphosphate) + H2O <=> GDP + Diphosphate (R00336, EC 3.1.7.2). Catalysed by GTP diphosphokinase / guanosine-3',5'-bis(diphosphate) 3'-diphosphatase: spoT, rsh.
GDP <=> GTP. GTP + Pyruvate <=> GDP + Phosphoenolpyruvate (R00430, EC 2.7.1.40). Catalysed by pyruvate kinase: pyk1, ppsA_2.
GTP <=> 3',5'-Cyclic GMP. GTP <=> 3',5'-Cyclic GMP + Diphosphate (R00434, EC 4.6.1.1). Catalysed by adenylate cyclase: XM38_005880, XM38_019390.
Xanthosine 5'-phosphate <=> Xanthosine. Xanthosine 5'-phosphate + H2O <=> Xanthosine + Orthophosphate (R02719, EC 3.1.3.5). Catalysed by 5'/3'-nucleotidase: surE, XM38_030800; 5'-nucleotidase / UDP-sugar diphosphatase: yfkN.
GTP <=> dGTP. dGTP + Thioredoxin disulfide + H2O <=> GTP + Thioredoxin (R02020, EC 1.17.4.2). Catalysed by ribonucleotide reductase, class II: rtpR (XM38_000430).
Deoxyguanosine <=> dGMP. dGMP + H2O <=> Deoxyguanosine + Orthophosphate (R01968, EC 3.1.3.5). Catalysed by 5'/3'-nucleotidase: surE, XM38_030800; 5'-nucleotidase / UDP-sugar diphosphatase: yfkN.
Tetrahydrofolate <=> 10-Formyltetrahydrofolate. L-Methionyl-tRNA + 10-Formyltetrahydrofolate <=> Tetrahydrofolate + N-Formylmethionyl-tRNA (R03940, EC 2.1.2.9). Catalysed by methionyl-tRNA formyltransferase: fmt (XM38_021310).
Tetrahydrofolate <=> 5,10-Methenyltetrahydrofolate. 5'-Phosphoribosylglycinamide + 5,10-Methenyltetrahydrofolate + H2O <=> 5'-Phosphoribosyl-N-formylglycinamide + Tetrahydrofolate (R04326, EC 2.1.2.2). Catalysed by phosphoribosylglycinamide formyltransferase 1: purN_2.
Thiosulfate <=> Sulfite. Thiosulfate + Cyanide ion <=> Sulfite + Thiocyanate (R01931, EC 2.8.1.1). Catalysed by thiosulfate/3-mercaptopyruvate sulfurtransferase: rhdA.
AMP <=> Adenine. AMP + Diphosphate <=> Adenine + 5-Phospho-alpha-D-ribose 1-diphosphate (R00190, EC 2.4.2.7). Catalysed by adenine phosphoribosyltransferase: apt (XM38_050580).
ATP <=> 3',5'-Cyclic AMP. ATP <=> 3',5'-Cyclic AMP + Diphosphate (R00089, EC 4.6.1.1). Catalysed by adenylate cyclase: XM38_005880, XM38_019390.
ATP <=> dATP. dATP + Thioredoxin disulfide + H2O <=> ATP + Thioredoxin (R02014, EC 1.17.4.2). Catalysed by ribonucleotide reductase, class II: rtpR.
dATP <=> dADP. dATP + Pyruvate <=> dADP + Phosphoenolpyruvate (R01138, EC 2.7.1.40). Catalysed by pyruvate kinase: pyk1, ppsA_2.
dADP <=> dAMP. ATP + dAMP <=> ADP + dADP (R01547, EC 2.7.4.3). Catalysed by adenylate kinase: adk1.
dAMP <=> Deoxyadenosine. dAMP + H2O <=> Deoxyadenosine + Orthophosphate (R02088, EC 3.1.3.5). Catalysed by 5'/3'-nucleotidase: surE, XM38_030800; 5'-nucleotidase / UDP-sugar diphosphatase: yfkN.
Deoxyadenosine <=> Deoxyinosine. Deoxyadenosine + H2O <=> Deoxyinosine + Ammonia (R02556, EC 3.5.4.4). Catalysed by adenosine deaminase: add.
Cob(I)yrinate a,c diamide <=> Adenosyl cobyrinate a,c diamide. Cob(I)yrinate a,c diamide + ATP <=> Adenosyl cobyrinate a,c diamide + Triphosphate (R05220, EC 2.5.1.17). Catalysed by cob(I)alamin adenosyltransferase: btuR; cob(I)alamin adenosyltransferase: cobO_1, cobO_2.
Phytyl diphosphate <=> Geranylgeranyl diphosphate. Geranylgeranyl diphosphate + 3 H+ + 3 NADPH <=> Phytyl diphosphate + 3 NADP+ (R02063, EC 1.3.1.83). Catalysed by geranylgeranyl diphosphate/geranylgeranyl-bacteriochlorophyllide a reductase: chlP_2 (XM38_015980).
1-(5'-Phosphoribosyl)-5-amino-4-imidazolecarboxamide <=> 5-Amino-4-imidazolecarboxyamide. 1-(5'-Phosphoribosyl)-5-amino-4-imidazolecarboxamide + Diphosphate <=> 5-Amino-4-imidazolecarboxyamide + 5-Phospho-alpha-D-ribose 1-diphosphate (R04378, EC 2.4.2.7). Catalysed by adenine phosphoribosyltransferase: apt.
Dimethylallyl diphosphate <=> tRNA containing 6-isopentenyladenosine. Dimethylallyl diphosphate + tRNA adenine <=> Diphosphate + tRNA containing 6-isopentenyladenosine (R01122, EC 2.5.1.75). Catalysed by tRNA dimethylallyltransferase: miaA (XM38_016530).
3-Methyl-2-oxobutanoic acid <=> L-Valine. L-Valine + Pyruvate <=> 3-Methyl-2-oxobutanoic acid + L-Alanine (R01215, EC 2.6.1.66). Catalysed by valine--pyruvate aminotransferase: avtA (XM38_000380).
2-Oxobutanoate <=> Propanoyl-CoA. 2-Oxobutanoate + CoA <=> Propanoyl-CoA + Formate (R06987, EC 2.3.1.54). Catalysed by formate C-acetyltransferase: pflB.
D-Fructose <=> D-Fructose 6-phosphate. ATP + D-Fructose <=> ADP + D-Fructose 6-phosphate (R00760, EC 2.7.1.4). Catalysed by fructokinase: rbsK_2 (XM38_031740).
D-Fructose 1-phosphate <=> Glycerone phosphate. D-Fructose 1-phosphate <=> Glycerone phosphate + D-Glyceraldehyde (R02568, EC 4.1.2.13). Catalysed by fructose-bisphosphate aldolase, class II: fbaA.
beta-D-Glucose <=> beta-D-Glucose 6-phosphate. ATP + beta-D-Glucose <=> ADP + beta-D-Glucose 6-phosphate (R01600, EC 2.7.1.2). Catalysed by glucokinase: glk; glucokinase: glkA.
CMP <=> Cytidine. CMP + H2O <=> Cytidine + Orthophosphate (R00511, EC 3.1.3.5). Catalysed by 5'/3'-nucleotidase: surE, XM38_030800; 5'-nucleotidase / UDP-sugar diphosphatase: yfkN.
Uracil <=> Cytosine. Cytosine + H2O <=> Uracil + Ammonia (R00974, EC 3.5.4.1). Catalysed by cytosine/creatinine deaminase: codAch2 (XM38_026090), codA (XM38_042690).
CDP <=> CMP. ATP + CMP <=> ADP + CDP (R00512, EC 2.7.4.25). Catalysed by pantoate ligase / CMP/dCMP kinase: panC_cmk.
CTP <=> dCTP. dCTP + Thioredoxin disulfide + H2O <=> CTP + Thioredoxin (R02022, EC 1.17.4.2). Catalysed by ribonucleotide reductase, class II: rtpR.
dCTP <=> dUTP. dCTP + H2O <=> dUTP + Ammonia (R02325, EC 3.5.4.13). Catalysed by dCTP deaminase: dcd (XM38_005330).
dUTP <=> UTP. dUTP + Thioredoxin disulfide + H2O <=> UTP + Thioredoxin (R02023, EC 1.17.4.2). Catalysed by ribonucleotide reductase, class II: rtpR.
dUDP <=> dUMP. ATP + dUMP <=> ADP + dUDP (R02098, EC 2.7.4.9). Catalysed by dTMP kinase: tmk_1.
L-Serine <=> 5,10-Methylenetetrahydromethanopterin. L-Serine + 5,6,7,8-Tetrahydromethanopterin <=> 5,10-Methylenetetrahydromethanopterin + Glycine + H2O (R09099, EC 2.1.2.1). Catalysed by glycine hydroxymethyltransferase: glyA.
N-Acetyl-D-glucosamine <=> N-Acetyl-D-mannosamine (R01207, EC 5.1.3.8). Catalysed by N-acylglucosamine 2-epimerase: age (XM38_041210).
Uroporphyrinogen I <=> Coproporphyrinogen I. Uroporphyrinogen I <=> Coproporphyrinogen I + 4 CO2 (R04972, EC 4.1.1.37). Catalysed by uroporphyrinogen decarboxylase: hemE.
Protoporphyrin <=> Magnesium protoporphyrin. ATP + Protoporphyrin + Magnesium cation + H2O <=> ADP + Orthophosphate + Magnesium protoporphyrin + 2 H+ (R03877, EC 6.6.1.1). Catalysed by magnesium chelatase subunit H: chlH_1 (XM38_001840), chlH_2 (XM38_022390); magnesium chelatase subunit D: chlD (XM38_009900); magnesium chelatase subunit I: chlI (XM38_002520).
Magnesium protoporphyrin <=> Magnesium protoporphyrin monomethyl ester. S-Adenosyl-L-methionine + Magnesium protoporphyrin <=> S-Adenosyl-L-homocysteine + Magnesium protoporphyrin monomethyl ester (R04237, EC 2.1.1.11). Catalysed by magnesium-protoporphyrin O-methyltransferase: chlM (XM38_007180).
Links NADPH + Magnesium protoporphyrin monomethyl ester and NADP+ + Divinylprotochlorophyllide. Magnesium protoporphyrin monomethyl ester + 3 NADPH + 3 H+ + 3 Oxygen <=> Divinylprotochlorophyllide + 3 NADP+ + 5 H2O (R10068, EC 1.14.13.81). Catalysed by magnesium-protoporphyrin IX monomethyl ester (oxidative) cyclase: acsF3 (XM38_022230).
Chlorophyllide <=> Chlorophyll a. Chlorophyllide + Phytyl diphosphate <=> Chlorophyll a + Diphosphate (R06284, EC 2.5.1.62). Catalysed by chlorophyll/bacteriochlorophyll a synthase: chlG (XM38_003210).
Protochlorophyllide <=> Chlorophyllide. Chlorophyllide + Oxidized ferredoxin + 2 ADP + 2 Orthophosphate <=> Protochlorophyllide + Reduced ferredoxin + 2 ATP + 2 H2O (R06282, EC 1.3.7.7). Catalysed by light-independent protochlorophyllide reductase subunit L: chlL (XM38_005180); light-independent protochlorophyllide reductase subunit N: chlN (XM38_005160); light-independent protochlorophyllide reductase subunit B: chlB (XM38_005360).
Heme <=> Heme O. Heme + H2O + trans,trans-Farnesyl diphosphate <=> Heme O + Diphosphate (R07411, EC 2.5.1.141). Catalysed by heme o synthase: plqA_1 (XM38_016180).
Heme O <=> Heme A. Heme O + H2O + 2 Acceptor <=> Heme A + 2 Reduced acceptor (R07412, EC 1.17.99.9). Catalysed by heme a synthase: ctaA (XM38_016170).
Heme <=> Biliverdin. Heme + 6 Reduced ferredoxin + 3 Oxygen + 6 H+ <=> Biliverdin + Fe2+ + CO + 6 Oxidized ferredoxin + 3 H2O (R11579, EC 1.14.15.20). Catalysed by heme oxygenase (biliverdin-producing, ferredoxin): ho1 (XM38_016560).
Hydroxyproline <=> L-1-Pyrroline-3-hydroxy-5-carboxylate. Hydroxyproline + NAD+ <=> L-1-Pyrroline-3-hydroxy-5-carboxylate + NADH + H+ (R03291, EC 1.5.1.2). Catalysed by pyrroline-5-carboxylate reductase: proC.
Hydroxyproline <=> L-1-Pyrroline-3-hydroxy-5-carboxylate. Hydroxyproline + NADP+ <=> L-1-Pyrroline-3-hydroxy-5-carboxylate + NADPH + H+ (R03293, EC 1.5.1.2). Catalysed by pyrroline-5-carboxylate reductase: proC.
UMP <=> Uridine. UMP + H2O <=> Uridine + Orthophosphate (R00963, EC 3.1.3.5). Catalysed by 5'/3'-nucleotidase: surE, XM38_030800; 5'-nucleotidase / UDP-sugar diphosphatase: yfkN.
UMP <=> Uracil. UMP + Diphosphate <=> Uracil + 5-Phospho-alpha-D-ribose 1-diphosphate (R00966, EC 2.4.2.9). Catalysed by uracil phosphoribosyltransferase: upp (XM38_024800); pyrimidine operon attenuation protein / uracil phosphoribosyltransferase: pyrR (XM38_037300).
Thiamin diphosphate <=> Thiamin monophosphate. Thiamin diphosphate + H2O <=> Thiamin monophosphate + Orthophosphate (R00615, EC 3.6.1.-). Catalysed by ribosome biogenesis GTPase / thiamine phosphate phosphatase: rsgA.
Thiamin diphosphate <=> Thiamin triphosphate. Thiamin diphosphate + ADP <=> Thiamin triphosphate + AMP (R11319, EC 2.7.4.3). Catalysed by adenylate kinase: adk1.
2-Polyprenyl-6-methoxyphenol <=> 2-Polyprenyl-6-methoxy-1,4-benzoquinone. 2-Polyprenyl-6-methoxyphenol + Oxygen <=> 2-Polyprenyl-6-methoxy-1,4-benzoquinone + H2O (R08773, EC 1.14.13.-). Catalysed by 2-octaprenyl-6-methoxyphenol hydroxylase: ubiF.
Links Ubiquinol and Ubiquinone. 2 Ubiquinol + Oxygen + 4 H+ <=> 2 Ubiquinone + 2 H2O + 4 H+ (R11325, EC 7.1.1.7). Catalysed by cytochrome bd ubiquinol oxidase subunit I: appC_2 (XM38_051950); cytochrome bd ubiquinol oxidase subunit II: cydB (XM38_051940).
L-Aspartate 4-semialdehyde <=> L-Homocysteine. Hydrogen sulfide + L-Aspartate 4-semialdehyde + 2 Reduced ferredoxin + 2 H+ <=> L-Homocysteine + H2O + 2 Oxidized ferredoxin (R12505, EC 2.8.1.16). Catalysed by L-aspartate semialdehyde sulfurtransferase ferredoxin: boxA (XM38_032430).
meso-2,6-Diaminoheptanedioate <=> UDP-N-acetylmuramoyl-L-alanyl-gamma-D-glutamyl-meso-2,6-diaminopimelate. ATP + UDP-N-acetylmuramoyl-L-alanyl-D-glutamate + meso-2,6-Diaminoheptanedioate <=> ADP + Orthophosphate + UDP-N-acetylmuramoyl-L-alanyl-gamma-D-glutamyl-meso-2,6-diaminopimelate (R02788, EC 6.3.2.13). Catalysed by UDP-N-acetylmuramoyl-L-alanyl-D-glutamate--2,6-diaminopimelate ligase: murE_2 (XM38_042960).
UDP-N-acetylmuramoyl-L-alanyl-gamma-D-glutamyl-meso-2,6-diaminopimelate <=> UDP-N-acetylmuramoyl-L-alanyl-D-glutamyl-6-carboxy-L-lysyl-D-alanyl-D-alanine. ATP + UDP-N-acetylmuramoyl-L-alanyl-gamma-D-glutamyl-meso-2,6-diaminopimelate + D-Alanyl-D-alanine <=> ADP + Orthophosphate + UDP-N-acetylmuramoyl-L-alanyl-D-glutamyl-6-carboxy-L-lysyl-D-alanyl-D-alanine (R04617, EC 6.3.2.10). Catalysed by UDP-N-acetylmuramoyl-tripeptide--D-alanyl-D-alanine ligase: murF (XM38_001690).
UDP-N-acetylmuramoyl-L-alanyl-D-glutamyl-6-carboxy-L-lysyl-D-alanyl-D-alanine <=> Undecaprenyl-diphospho-N-acetylmuramoyl-L-alanyl-D-glutamyl-meso-2,6-diaminopimeloyl-D-alanyl-D-alanine. UDP-N-acetylmuramoyl-L-alanyl-D-glutamyl-6-carboxy-L-lysyl-D-alanyl-D-alanine + di-trans,poly-cis-Undecaprenyl phosphate <=> UMP + Undecaprenyl-diphospho-N-acetylmuramoyl-L-alanyl-D-glutamyl-meso-2,6-diaminopimeloyl-D-alanyl-D-alanine (R05630, EC 2.7.8.13). Catalysed by phospho-N-acetylmuramoyl-pentapeptide-transferase: mraY (XM38_050630).
Undecaprenyl-diphospho-N-acetylmuramoyl-L-alanyl-D-glutamyl-meso-2,6-diaminopimeloyl-D-alanyl-D-alanine <=> Undecaprenyl-diphospho-N-acetylmuramoyl-(N-acetylglucosamine)-L-alanyl-D-glutamyl-meso-2,6-diaminopimeloyl-D-alanyl-D-alanine. Undecaprenyl-diphospho-N-acetylmuramoyl-L-alanyl-D-glutamyl-meso-2,6-diaminopimeloyl-D-alanyl-D-alanine + UDP-N-acetyl-alpha-D-glucosamine <=> Undecaprenyl-diphospho-N-acetylmuramoyl-(N-acetylglucosamine)-L-alanyl-D-glutamyl-meso-2,6-diaminopimeloyl-D-alanyl-D-alanine + UDP (R05032, EC 2.4.1.227). Catalysed by UDP-N-acetylglucosamine--N-acetylmuramyl-(pentapeptide) pyrophosphoryl-undecaprenol N-acetylglucosamine transferase: murG (XM38_032490).
Sucrose <=> D-Glucose + D-Fructose. Sucrose + H2O <=> D-Fructose + D-Glucose (R00801, EC 3.2.1.20). Catalysed by alpha-glucosidase: XM38_014170.
Sucrose <=> D-Glucose 1-phosphate. Sucrose + Orthophosphate <=> D-Fructose + D-Glucose 1-phosphate (R00803, EC 2.4.1.7). Catalysed by sucrose phosphorylase: ycjM (XM38_028370).
alpha,alpha-Trehalose <=> D-Glucose. alpha,alpha-Trehalose + H2O <=> 2 D-Glucose (R00010, EC 3.2.1.28). Catalysed by alpha,alpha-trehalase: treA (XM38_049930).
Cellobiose <=> D-Glucose. Cellobiose + H2O <=> 2 D-Glucose (R00306, EC 3.2.1.21). Catalysed by beta-glucosidase: bglA, lacG.
Cellodextrin <=> Cellobiose. Cellodextrin + (n-2) H2O <=> (n-2) D-Glucose + Cellobiose (R02887, EC 3.2.1.21). Catalysed by beta-glucosidase: bglA, lacG.
beta-D-Glucoside <=> D-Glucose. beta-D-Glucoside + H2O <=> D-Glucose + ROH (R03527, EC 3.2.1.21). Catalysed by beta-glucosidase: bglA, lacG.
(Indol-3-yl)acetamide <=> Indole-3-acetate. (Indol-3-yl)acetamide + H2O <=> Indole-3-acetate + Ammonia (R03096, EC 3.5.1.4). Catalysed by amidase: XM38_001060.
Nicotinate D-ribonucleotide <=> Nicotinate. Nicotinate D-ribonucleotide + Diphosphate + ADP + Orthophosphate <=> Nicotinate + 5-Phospho-alpha-D-ribose 1-diphosphate + ATP + H2O + H+ (R01724, EC 6.3.4.21). Catalysed by nicotinate phosphoribosyltransferase: pncB (XM38_036340).
Nicotinate D-ribonucleotide <=> Nicotinate D-ribonucleoside. Nicotinate D-ribonucleotide + H2O <=> Nicotinate D-ribonucleoside + Orthophosphate (R03346, EC 3.1.3.5). Catalysed by 5'/3'-nucleotidase: surE, XM38_030800; 5'-nucleotidase / UDP-sugar diphosphatase: yfkN.
NAD+ <=> NADP+. ATP + NAD+ <=> ADP + NADP+ (R00104, EC 2.7.1.23). Catalysed by NAD+ kinase: nadK2 (XM38_009580), nadK1 (XM38_048240).
NAD+ <=> NADP+. NADPH + NAD+ + H+ <=> NADP+ + NADH + H+ (R13176, EC 7.1.1.1). Catalysed by proton-translocating NAD(P)+ transhydrogenase subunit alpha: ald_1 (XM38_002050); proton-translocating NAD(P)+ transhydrogenase subunit beta: pntB (XM38_002060).
dGDP <=> dGTP. dGTP + Pyruvate <=> dGDP + Phosphoenolpyruvate (R01858, EC 2.7.1.40). Catalysed by pyruvate kinase: pyk1, ppsA_2.
dGDP <=> dGMP. ATP + dGMP <=> ADP + dGDP (R02090, EC 2.7.4.8). Catalysed by guanylate kinase: gmk.
dCDP <=> dCMP. ATP + dCMP <=> ADP + dCDP (R01665, EC 2.7.4.25). Catalysed by pantoate ligase / CMP/dCMP kinase: panC_cmk.
2-(alpha-D-Mannosyl)-3-phosphoglycerate <=> 2-O-(alpha-D-Mannosyl)-D-glycerate. 2-(alpha-D-Mannosyl)-3-phosphoglycerate + H2O <=> 2-O-(alpha-D-Mannosyl)-D-glycerate + Orthophosphate (R05790, EC 3.1.3.70). Catalysed by mannosyl-3-phosphoglycerate phosphatase: gpgP (XM38_030480).
L-Alanine <=> Pyruvate. L-Alanine + NAD+ + H2O <=> Pyruvate + Ammonia + NADH + H+ (R00396, EC 1.4.1.1). Catalysed by alanine dehydrogenase: ald_2 (XM38_043810).
L-Alanine <=> D-Alanine (R00401, EC 5.1.1.1). Catalysed by alanine racemase: alr (XM38_009490).
4-Guanidinobutanamide <=> 4-Guanidinobutanoate. 4-Guanidinobutanamide + H2O <=> 4-Guanidinobutanoate + Ammonia (R03180, EC 3.5.1.4). Catalysed by amidase: XM38_001060.
Indole <=> L-Tryptophan. L-Serine + Indole <=> L-Tryptophan + H2O (R00674, EC 4.2.1.20). Catalysed by tryptophan synthase alpha chain: trpA_1, trpA_2, trpA_3; tryptophan synthase beta chain: trpB2_1, trpB2_2, trpB.
Pyridoxal phosphate <=> Pyridoxamine phosphate. Pyridoxamine phosphate + H2O + Oxygen <=> Pyridoxal phosphate + Ammonia + Hydrogen peroxide (R00277, EC 1.4.3.5). Catalysed by pyridoxamine 5'-phosphate oxidase: pdxH.
D-Glucono-1,5-lactone <=> beta-D-Glucose. beta-D-Glucose + NAD+ <=> D-Glucono-1,5-lactone + NADH + H+ (R01520, EC 1.1.1.47). Catalysed by glucose 1-dehydrogenase: XM38_021730.
D-Glucono-1,5-lactone <=> beta-D-Glucose. beta-D-Glucose + NADP+ <=> D-Glucono-1,5-lactone + NADPH + H+ (R01521, EC 1.1.1.47). Catalysed by glucose 1-dehydrogenase: XM38_021730.
D-Gluconic acid <=> 6-Phospho-D-gluconate. ATP + D-Gluconic acid <=> ADP + 6-Phospho-D-gluconate (R01737, EC 2.7.1.12). Catalysed by gluconokinase: XM38_018750.
O-Phospho-L-serine <=> L-Cysteine. O-Phospho-L-serine + Hydrogen sulfide <=> L-Cysteine + Orthophosphate (R07274, EC 2.5.1.47). Catalysed by cysteine synthase: XM38_044930, XM38_048970.
Thiamine <=> 5-(2-Hydroxyethyl)-4-methylthiazole + 4-Amino-5-hydroxymethyl-2-methylpyrimidine. Thiamine + H2O <=> 4-Amino-5-hydroxymethyl-2-methylpyrimidine + 5-(2-Hydroxyethyl)-4-methylthiazole + H+ (R02133, EC 3.5.99.2). Catalysed by thiaminase (transcriptional activator TenA): tenA_2 (XM38_023390).
N-Formyl-4-amino-5-aminomethyl-2-methylpyrimidine <=> 4-Amino-5-aminomethyl-2-methylpyrimidine. N-Formyl-4-amino-5-aminomethyl-2-methylpyrimidine + H2O <=> 4-Amino-5-aminomethyl-2-methylpyrimidine + Formate (R11313, EC 3.5.1.-). Catalysed by formylaminopyrimidine deformylase / aminopyrimidine aminohydrolase: tenA_1 (XM38_020810).
4-Amino-5-aminomethyl-2-methylpyrimidine <=> 4-Amino-5-hydroxymethyl-2-methylpyrimidine. 4-Amino-5-aminomethyl-2-methylpyrimidine + H2O <=> 4-Amino-5-hydroxymethyl-2-methylpyrimidine + Ammonia (R09993, EC 3.5.99.2, 3.5.99.-). Catalysed by thiaminase (transcriptional activator TenA): tenA_2; formylaminopyrimidine deformylase / aminopyrimidine aminohydrolase: tenA_1.
Thymidine <=> dTMP. dTMP + H2O <=> Thymidine + Orthophosphate (R01569, EC 3.1.3.5). Catalysed by 5'/3'-nucleotidase: surE, XM38_030800; 5'-nucleotidase / UDP-sugar diphosphatase: yfkN.
7,8-Diaminononanoate <=> 8-Amino-7-(carboxyamino)nonanoate. 7,8-Diaminononanoate + CO2 <=> 8-Amino-7-(carboxyamino)nonanoate (R12933, EC 6.3.3.3). Catalysed by dethiobiotin synthetase: bioD.

The pathway described above: Metabolic pathways - Halomicronema hongdechloris
KEGG pathway hhg01100
